One subsystem of AGORA2 Lactobacillus reuteri MM2 3, a genome-scale metabolic model of Lactobacillus reuteri MM2 3, version 2.01: 18 reactions and 2 genes.
Reactions are grouped by the subsystem they have in other AGORA2 strains.

reaction | equation | compartment | EC | gene rule | PMID
Hydrolysis of L-alanyl-L-aspartate | L-alanyl-L-aspartate + Water <=> L-alanine + L-aspartate | cytoplasm | 3.4.11.23 | 585517.3.peg.1784 or 585517.3.peg.584 | -
Hydrolysis of L-alanyl-L-glutamine | L-alanyl-L-glutamine + Water <=> L-alanine + L-glutamine | cytoplasm | 3.4.11.23 | 585517.3.peg.1784 or 585517.3.peg.584 | -
Hydrolysis of L-alanyl-L-glutamate | L-alanyl-L-glutamate + Water <=> L-alanine + L-glutamate | cytoplasm | 3.4.11.23 | 585517.3.peg.1784 or 585517.3.peg.584 | -
Hydrolysis of L-alanylglycine | L-alanylglycine + Water <=> L-alanine + Glycine | cytoplasm | 3.4.11.23 | 585517.3.peg.1784 or 585517.3.peg.584 | -
Hydrolysis of L-alanyl-L-histidine | L-alanyl-L-histidine + Water <=> L-alanine + L-histidine | cytoplasm | 3.4.11.23 | 585517.3.peg.1784 or 585517.3.peg.584 | -
Hydrolysis of L-alanyl-L-leucine | L-alanyl-L-leucine + Water <=> L-alanine + L-leucine | cytoplasm | 3.4.11.23 | 585517.3.peg.1784 or 585517.3.peg.584 | -
Hydrolysis of L-alanyl-L-threonine | L-alanyl-L-threonine + Water <=> L-alanine + L-threonine | cytoplasm | 3.4.11.23 | 585517.3.peg.1784 or 585517.3.peg.584 | -
Hydrolysis of L-methionyl-L-alanine | Water + L-methionyl-L-alanine <=> L-alanine + L-methionine | cytoplasm | 3.4.11.23 | 585517.3.peg.1784 or 585517.3.peg.584 | -
Hydrolysis of Glycyl-L-methionine | Glycyl-L-methionine + Water <=> Glycine + L-methionine | cytoplasm | 3.4.11.23 | 585517.3.peg.1784 or 585517.3.peg.584 | -
Hydrolysis of Glycyl-L-asparagine | Glycyl-L-asparagine + Water <=> L-asparagine + Glycine | cytoplasm | 3.4.11.23 | 585517.3.peg.1784 or 585517.3.peg.584 | -
Hydrolysis of Glycyl-L-aspartate | Glycyl-L-aspartate + Water <=> L-aspartate + Glycine | cytoplasm | 3.4.11.23 | 585517.3.peg.1784 or 585517.3.peg.584 | -
Hydrolysis of Glycyl-L-glutamine | Glycyl-L-glutamine + Water <=> L-glutamine + Glycine | cytoplasm | 3.4.11.23 | 585517.3.peg.1784 or 585517.3.peg.584 | -
Hydrolysis of Glycyl-L-glutamate | Glycyl-L-glutamate + Water <=> L-glutamate + Glycine | cytoplasm | 3.4.11.23 | 585517.3.peg.1784 or 585517.3.peg.584 | -
Hydrolysis of Glycylleucine | Glycylleucine + Water <=> Glycine + L-leucine | cytoplasm | 3.4.11.2 | 585517.3.peg.1784 or 585517.3.peg.584 | -
Hydrolysis of Glycylphenylalanine | Glycylphenylalanine + Water <=> Glycine + L-phenylalanine | cytoplasm | 3.4.11.2 | 585517.3.peg.1784 or 585517.3.peg.584 | -
Hydrolysis of Prolylglycine | Glycylproline + Water <=> Glycine + L-proline | cytoplasm | 3.4.13.18 | 585517.3.peg.1784 or 585517.3.peg.584 | -
Hydrolysis of Glycyl-L-tyrosine | Glycyl-L-tyrosine + Water <=> Glycine + L-tyrosine | cytoplasm | 3.4.11.23 | 585517.3.peg.1784 or 585517.3.peg.584 | -
Gly-Cys aminopeptidase | Gly-Cys + Water => L-cysteine + Glycine | cytoplasm | - | 585517.3.peg.1784 or 585517.3.peg.584 | -

Genes: 585517.3.peg.1784, 585517.3.peg.584

Subsystem: Peptide metabolism